Propanoate metabolism in Enterococcus faecalis ATCC 35038
Subsystem of AGORA2 Enterococcus faecalis ATCC 35038, a genome-scale metabolic model of Enterococcus faecalis ATCC 35038, version 2.01. It holds 9 reactions and 15 genes.

reaction | equation | compartment | EC | gene rule | PMID
2-Hydroxybutyrate:NAD+ Oxidoreductase | 2-Hydroxybutyrate + Nicotinamide adenine dinucleotide ⇌ 2-Oxobutanoate + proton + Nicotinamide adenine dinucleotide - reduced | cytosol | 1.1.1.27 | WP_002356251.1 or WMK_RS04935 or WMK_RS06095 or WP_002358635.1 | -
2-Oxobutanoate formate lyase | 2-Oxobutanoate + Coenzyme A → Formate + Propanoyl-CoA | cytosol | 2.3.1.54 | WMK_RS10795 | -
Phosphate acetyltransferase | hydrogenphosphate + Propanoyl-CoA → Coenzyme A + Propanoyl phosphate | cytosol | 2.3.1.8 | WP_002355836.1 or WMK_RS07555 | -
Propionate kinase | ADP + Propanoyl phosphate ⇌ ATP + Propionate | cytosol | 2.7.2.1 | WMK_RS12420 or WP_002398460.1 | -
S 2 Methyl 3 oxopropanoyl CoA pyruvate carboxyltransferase | (S)-methylmalonyl-CoA(5-) + Pyruvate ⇌ Oxaloacetate + Propanoyl-CoA | cytosol | - | WP_002357411.1 or WMK_RS11295 | -
Malonyl CoA pyruvate carboxytransferase | Malonyl-CoA + Pyruvate ⇌ Acetyl-CoA + Oxaloacetate | cytosol | - | WMK_RS11295 or WP_002357411.1 | -
Acetoacetyl Coenzyme A:Acetate Coa-Transferase | Acetoacetate + ATP + Coenzyme A → Acetoacetyl-CoA + AMP + Diphosphate | cytosol | 6.2.1.16 | unknown gene and WMK_RS05795 | -
ATP:branched-chain-fatty-acid 1-phosphotransferase | ATP + proton + Isobutyrate, 2-Methylpropanoate ⇌ 2-Methylpropanoyl phosphate + ADP | cytosol | - | WP_002391510.1 | -
3-Oxopropanoate:NADP+ oxidoreductase (decarboxylating, CoA-acetylating) | Coenzyme A + 3-oxopropanoate + Nicotinamide adenine dinucleotide phosphate ⇌ proton + Malonyl-CoA + Nicotinamide adenine dinucleotide phosphate - reduced | cytosol | - | WP_002397810.1 or WMK_RS08980 | -

Genes: WP_002356251.1, WMK_RS04935, WMK_RS06095, WP_002358635.1, WMK_RS05795, WP_002391510.1, WMK_RS11295, WP_002357411.1, WP_002397810.1, WMK_RS08980, WMK_RS10795, WMK_RS12420, WP_002398460.1, WP_002355836.1, WMK_RS07555